KBase model GCF_000739475.1: Glycine, serine and threonine metabolism
Organism: Borreliella valaisiana Tom4006
7 reactions and 1 gene.
The model file names no subsystems; reactions are grouped by the subsystem or pathway that their identifiers have in BiGG, VMH, KEGG or MetaCyc, so a group may be only a fragment of its pathway.

reaction | equation | compartment | EC | gene rule | PMID
rxn00692_c0: 5,10-Methylenetetrahydrofolate:glycine hydroxymethyltransferase | H2O + Glycine + 5-10-Methylenetetrahydrofolate <=> L-Serine + Tetrahydrofolate | cytosol | 2.1.2.1 | P613_RS02985 | -
rxn01102_c0: ATP:(R)-glycerate 3-phosphotransferase | ADP + H+ + 3-Phosphoglycerate => ATP + Glycerate | cytosol | 2.7.1.31 | - | -
rxn00165_c0: L-serine ammonia-lyase | NH3 + Pyruvate => L-Serine | cytosol | 4.2.1.13, 4.3.1.17, 4.3.1.19 | - | -
rxn00599_c0: Succinyl-CoA:glycine C-succinyl-transferase(decarboxylating) | Glycine + H+ + Succinyl-CoA => CoA + CO2 + 5-Aminolevulinate | cytosol | 2.3.1.37 | - | -
rxn00737_c0: L-threonine ammonia-lyase (2-oxobutanoate-forming) | L-Threonine => NH3 + 2-Oxobutyrate | cytosol | 4.3.1.19 | - | -
rxn00337_c0: ATP:L-aspartate 4-phosphotransferase | ATP + L-Aspartate => ADP + 4-Phospho-L-aspartate | cytosol | 2.7.2.4 | - | -
rxn01643_c0: L-Aspartate-4-semialdehyde:NADP+ oxidoreductase (phosphorylating) | NADPH + H+ + 4-Phospho-L-aspartate => NADP + Phosphate + L-Aspartate4-semialdehyde | cytosol | 1.2.1.11 | - | -